Rubrobacter_xylanophilus_DSM_9941_SEED_model (yw595/SEED): Exchange and demand reactions
Organism: Rubrobacter xylanophilus DSM 9941
97 reactions.

Boundary reactions, extracellular, both ways: BIOT; L-Methionine S-oxide; Urea; Thiamin; met-L-ala-L; Sorbitol; L-Isoleucine; HYXN; Maltose; Ca2+; Vitamin B12r; H2O; ala-L-glu-L; D-Glucose; chromate; gly-asp-L; Gly-Cys; GLUM; gly-pro-L; L-Lactate; L-Methionine; Sulfate; D-Fructose; Thyminose; L-Glutamate; Amylotriose; Gly-Phe; Acetoacetate; D-Ribose; Uracil; Sucrose; Vitamin B12; Galactose; L-Valine; Phosphate; Gly-Tyr; Nitrite; Glycerol; NH3; Dulcose; D-Methionine; Cytosine; Fe2+; Mn2+; Gly-Met; Mg_Mg; D-Mannose; ala-L-Thr-L; D-Mannitol; Citrate; H+; Zn2+; Arsenite; Gly-Leu; Co2+; Gly-Gln; L-Leucine; L-Proline; Ala-Leu; D-Galactonate; ARSENOBETAINE; O2; Cu2+; Cd2+; Molybdate; Butyrate; CO2; Hg2+; Cbl; L-alanylglycine; Butyro-betaine; Arsenate; K+; L-methionine R-oxide; Ala-His; Glycerol-3-phosphate; crotonobetaine; Spermidine; BET; Fe(III)dicitrate; Cl-; ala-L-asp-L; gly-glu-L; TRHL; Maltohexaose; gly-asn-L; fe3; N-Acetyl-D-glucosamine; Allantoin; Nitrate; Putrescine; L-Glutamine; Pb; Cys-Gly; N-Acetyl-D-mannosamine; Ala-Gln.

Boundary reactions, cytosol, both ways: Biomass.